Pathway: Degradation of aromatic compounds - Amylibacter sp. IMCC11727
KEGG pathway amyl01220
Organism: Amylibacter sp. IMCC11727 (Prokaryotes > Bacteria > Alphaproteobacteria > Amylibacter)
The steps and any description are KEGG's general ones. This genome's genes are matched to them by orthology.
Only part of this genome's gene assignments is listed here.
Class: Pathway map

Microorganisms are known to be capable of degrading diverse chemical substances including man-made chemicals in the environment that are mostly aromatic compounds. This diagram illustrates combination patterns of reaction modules for biodegradation of aromatic compounds, consisting of three main types of ring dihydroxylation modules, followed by meta- or ortho-cleavage modules, together with an optional preprocessing module for converting methyl group to carboxyl group on the aromatic ring.

Reactions:
* 2-Hydroxy-5-carboxymethylmuconate semialdehyde => 5-Carboxymethyl-2-hydroxymuconate. 2-Hydroxy-5-carboxymethylmuconate semialdehyde + NAD+ + H2O <=> 5-Carboxymethyl-2-hydroxymuconate + NADH + H+ (R04418, EC 1.2.1.60). Catalysed by 5-carboxymethyl-2-hydroxymuconic-semialdehyde dehydrogenase: hpaE (QBD29_05940).
* 5-Carboxymethyl-2-hydroxymuconate <=> 5-Carboxy-2-oxohept-3-enedioate (R04379, EC 5.3.3.10). Catalysed by 5-carboxymethyl-2-hydroxymuconate isomerase: QBD29_05945.
* 2-Oxo-2,3-dihydrofuran-5-acetate => 3-Oxoadipate. 2-Oxo-2,3-dihydrofuran-5-acetate + H2O <=> 3-Oxoadipate (R02991, EC 3.1.1.24). Catalysed by 3-oxoadipate enol-lactonase: pcaD (QBD29_14935).
* 3,4-Dihydroxybenzoate => 3-Carboxy-cis,cis-muconate. 3,4-Dihydroxybenzoate + Oxygen <=> 3-Carboxy-cis,cis-muconate (R01631, EC 1.13.11.3). Catalysed by protocatechuate 3,4-dioxygenase, alpha subunit: pcaG (QBD29_14920); protocatechuate 3,4-dioxygenase, beta subunit: pcaH (QBD29_14925).
* 3-Carboxy-cis,cis-muconate => 2-Carboxy-2,5-dihydro-5-oxofuran-2-acetate. 2-Carboxy-2,5-dihydro-5-oxofuran-2-acetate <=> 3-Carboxy-cis,cis-muconate (R03307, EC 5.5.1.2). Catalysed by 3-carboxy-cis,cis-muconate cycloisomerase: QBD29_12375.
* 2-Carboxy-2,5-dihydro-5-oxofuran-2-acetate => 2-Oxo-2,3-dihydrofuran-5-acetate. 2-Carboxy-2,5-dihydro-5-oxofuran-2-acetate <=> 2-Oxo-2,3-dihydrofuran-5-acetate + CO2 (R03470, EC 4.1.1.44). Catalysed by 4-carboxymuconolactone decarboxylase: QBD29_08240, QBD29_08520, pcaC (QBD29_14930).
* 4-Hydroxybenzoate => 3,4-Dihydroxybenzoate. 4-Hydroxybenzoate + Oxygen + NADPH + H+ <=> 3,4-Dihydroxybenzoate + NADP+ + H2O (R01298, EC 1.14.13.2). Catalysed by p-hydroxybenzoate 3-monooxygenase: pobA (QBD29_02560).
* 2,4-Dichlorophenoxyacetate => 2,4-Dichlorophenol. 2,4-Dichlorophenoxyacetate + 2-Oxoglutarate + Oxygen <=> 2,4-Dichlorophenol + Glyoxylate + Succinate + CO2 (R05419, EC 1.14.11.-). Catalysed by 2,4-dichlorophenoxyacetate dioxygenase: QBD29_11770.
* 4-Chlorophenoxyacetate => 4-Chlorophenol. 4-Chlorophenoxyacetate + 2-Oxoglutarate + Oxygen <=> 4-Chlorophenol + Glyoxylate + Succinate + CO2 (R05493, EC 1.14.11.-). Catalysed by 2,4-dichlorophenoxyacetate dioxygenase: QBD29_11770.
